One subsystem of Genome-scale model of Yarrowia lipolytica W29 (yhong075-sketch/iyali26_gem), a genome-scale metabolic model of Yarrowia lipolytica: 3 reactions and 7 genes.

1. Aldehyde dehydrogenase (hydroxy-decanoate)
   H2O + NAD + omega-oxo-decanoate => H+_p+1 + NADH + Decanedioate  (cytoplasm)
   Genes: YALI1_B02194g [YALI1B02194g] and YALI1_E18480g [YALI1E18480g] and COBRAProtein947 [YALI1A18062g] and YALI1_F31215g [YALI1F31215g]

2. decanoate hydroxylase, EC 1.6.2.4
   H+_p+1 + NADPH + oxygen + decanoate => H2O + NADP(+)_C21H28N7O17P3 + omega-hydroxy-decanoate  (cytoplasm)
   Genes: COBRAProtein940 [YALI1E30815g] and YALI1_D05474g [YALI1D05474g]

3. Fatty alcohol oxidase (decanoate), EC 1.1.3.13
   oxygen + omega-hydroxy-decanoate => hydrogen peroxide + omega-oxo-decanoate  (cytoplasm)
   Genes: YALI1_B18572g [YALI1B18572g]

Subsystem: Dicarboxylic acid biosynthesis (C10DCA)